ModelinRefCondition_cbp_c (bgoli/cbmpy-dev): Terpenoid backbone biosynthesis
Organism: an organism or community that the file does not name
3 reactions.
The model file names no subsystems; reactions are grouped by the subsystem or pathway that their identifiers have in BiGG, VMH, KEGG or MetaCyc, so a group may be only a fragment of its pathway.

- NADPH + 2-C-methyl-D-erythritol 2,4-cyclodiphosphate => H2O + NADP+ + 1-hydroxy-2-methyl-2-(E)-butenyl 4-diphosphate in the cytosol. 2C-methyl-D-erythritol 2,4 cyclodiphosphate dehydratase, no gene assigned.
- H+ + NADPH + 1-hydroxy-2-methyl-2-(E)-butenyl 4-diphosphate => H2O + NADP+ + Isopentenyl diphosphate in the cytosol. 1-hydroxy-2-methyl-2-(E)-butenyl 4-diphosphate reductase (ipdp) (EC 1.17.1.2), no gene assigned.
- H+ + NADPH + 1-hydroxy-2-methyl-2-(E)-butenyl 4-diphosphate => H2O + NADP+ + Dimethylallyl diphosphate in the cytosol. 1-hydroxy-2-methyl-2-(E)-butenyl 4-diphosphate reductase (dmpp) (EC 1.17.1.2), no gene assigned.